trehalose degradation V in Hyphomicrobium nitrativorans
Subsystem of Hyphomicrobium-nitrativorans (paromita98/RECONSTRUCTION-OF-GENOME-SCALE-METABOLIC-MODEL), a genome-scale metabolic model of Hyphomicrobium nitrativorans. It holds 8 reactions.

reaction | equation | compartment | EC | gene rule | PMID
rxn00216_c0: ATP:D-glucose 6-phosphotransferase | D-Glucose + ATP -> H+ + ADP + D-glucose-6-phosphate | cytosol | 2.7.1.1, 2.7.1.2 | - | -
rxn00704_c0: alpha-D-Glucose 1-phosphate 1,6-phosphomutase | Glucose-1-phosphate <-> D-glucose-6-phosphate | cytosol | 5.4.2.2, 2.7.5.1 | - | -
rxn00778_c0: D-Ribose 1,5-phosphomutase | Ribose 1-phosphate <-> ribose-5-phosphate | cytosol | 5.4.2.2, 2.7.5.1 | - | -
rxn01169_c0: ATP:beta-D-glucose 6-phosphotransferase | ATP + beta-D-Glucose -> H+ + ADP + beta-D-Glucose 6-phosphate | cytosol | 2.7.1.1, 2.7.1.2 | - | -
rxn12204_c0: alpha-D-glucose 1,6-phosphomutase | Glucose-1-phosphate <-> beta-D-Glucose 6-phosphate | cytosol | 5.4.2.2, 2.7.5.1 | - | -
rxn02379_c0: alpha-D-Hexose 1-phosphate 1,6-phosphomutase | alpha-D-Hexose 1-phosphate <-> alpha-D-Hexose 6-phosphate | cytosol | 5.4.2.2, 2.7.5.1 | - | -
rxn15115_c0: D-Ribose 1,5-phosphomutase | Ribose 1-phosphate <-> alpha-D-Ribose 5-phosphate | cytosol | 5.4.2.2, 2.7.5.1 | - | -
rxn15249_c0: ATP:alpha-D-glucose 6-phosphotransferase | ATP + ALPHA-D-GLUCOSE -> H+ + ADP + 6-O-phosphonato-alpha-D-glucopyranose | cytosol | 2.7.1.1, 2.7.1.2 | - | -